Fructose and mannose metabolism in Lacticaseibacillus rhamnosus DSM 20021 = JCM 1136 = NBRC 3425
Subsystem of Lactobacillus rhamnosus DSM 20021 = JCM 1136 = NBRC 3425 (Tjmoutinho/Lactobacillus), a genome-scale metabolic model of Lacticaseibacillus rhamnosus DSM 20021 = JCM 1136 = NBRC 3425. It holds 9 reactions and 17 genes.
The model file names no subsystems; reactions are grouped by the subsystem or pathway that their identifiers have in BiGG, VMH, KEGG or MetaCyc, so a group may be only a fragment of its pathway.

1. rxn02313, EC 1.1.1.-
   NADPH + H+ + L-Sorbose 1P <-> NADP + Sorbitol 6-phosphate  (cytosol)
   Genes: 1423797_._7_._peg_._2457

2. ATP:6-deoxy-L-galactose 1-phosphotransferase, EC 2.7.1.52
   ATP + L-Fucose <-> ADP + H+ + L-Fucose 1-phosphate  (cytosol)
   Genes: 1423797_._7_._peg_._2218

3. ATP:D-fructose 1-phosphotransferase, EC 2.7.1.3
   ATP + D-Fructose <-> ADP + H+ + D-fructose-1-phosphate  (cytosol)
   Genes: 1423797_._7_._peg_._1928

4. ATP:D-fructose-1-phosphate 6-phosphotransferase, EC 2.7.1.56
   ATP + D-fructose-1-phosphate <-> ADP + H+ + D-fructose-1,6-bisphosphate  (cytosol)
   Genes: ((1423797_._7_._peg_._2046 or 1423797_._7_._peg_._2803) and 1423797_._7_._peg_._2218) or 1423797_._7_._peg_._2789

5. D-Fructose 1-phosphate D-glyceraldehyde-3-phosphate-lyase, EC 4.1.2.13
   D-fructose-1-phosphate <-> Glycerone-phosphate + D-Glyceraldehyde  (cytosol)
   Genes: 1423797_._7_._peg_._2412 or 1423797_._7_._peg_._2450 or 1423797_._7_._peg_._2683 or 1423797_._7_._peg_._346

6. L-Rhamnulose-1-phosphate lactaldehyde-lyase, EC 4.1.2.19
   L-Rhamnulose 1-phosphate <-> Glycerone-phosphate + L-Lactaldehyde  (cytosol)
   Genes: (1423797_._7_._peg_._1912 or 1423797_._7_._peg_._2028) or 1423797_._7_._peg_._809

7. L-Rhamnose ketol-isomerase, EC 5.3.1.14
   L-Rhamnose <-> L-Rhamnulose  (cytosol)
   Genes: 1423797_._7_._peg_._2027 or 1423797_._7_._peg_._2027

8. ATP:L-rhamnulose 1-phosphotransferase, EC 2.7.1.5
   ATP + L-Rhamnulose <-> ADP + H+ + L-Rhamnulose 1-phosphate  (cytosol)
   Genes: 1423797_._7_._peg_._2025 or 1423797_._7_._peg_._2464

9. D-Mannose 6-phosphate 1,6-phosphomutase, EC 5.4.2.8
   D-mannose-6-phosphate <-> D-Mannose1-phosphate  (cytosol)
   Genes: 1423797_._7_._peg_._1350